Selenocompound metabolism in an organism or community that the file does not name
Subsystem of 1496.5984.PATRIC.KEGGprot.bhi (csbl/cdifficile_diet_interactions), a genome-scale metabolic model of an organism or community that the file does not name. It holds 8 reactions and 27 genes.
The model file names no subsystems; reactions are grouped by the subsystem or pathway that their identifiers have in BiGG, VMH, KEGG or MetaCyc, so a group may be only a fragment of its pathway.
The model names genes by KEGG entries, such as siw:GH266_22410. These are probably homologs, not this organism's own genes.

1. ATP:selenate adenylyltransferase, EC 2.7.7.4
   Selenate + ATP <=> PPi + Adenylylselenate  (cytosol)
   Genes: siw:GH266_22410 or azz:DEW08_13305 or cace:CACET_c13400 or dvn:HQ394_03370 or ebi:EbC_35320 or age:AA314_06455

2. Hydrogen selenide:NADP+ oxidoreductase, EC 1.8.1.-, 1.8.1.9
   Selenite + 3 NADPH + 4 H+ <=> 3 H2O + 3 NADP + Selenide  (cytosol)
   Genes: pdc:CDIF630_01876 or chy:CHY_0560 or mkr:MKOR_10210 or cdf:CD630_23560 or cdf:CD630_21170 or mcht:MCHIJ_41150

3. Selenide,Water Dikinase, EC 2.7.9.3
   Selenide + H2O + ATP <=> AMP + Selenophosphate + Phosphate + H+  (cytosol)
   Genes: cdf:CD630_24960

4. Selenocysteine synthase, EC 2.9.1.1
   L-Seryl-tRNA(Sec) + Selenophosphate <=> L-Selenocysteinyl-tRNA(Sec) + Phosphate + 2 H+  (cytosol)
   Genes: yfr:AW19_2793 or pdc:CDIF630_02742

5. methaneselenol:NADP+ oxidoreductase, EC 1.8.1.9
   Methylselenic acid + 2 NADPH + 3 H+ <=> Methaneselenol + 2 H2O + 2 NADP  (cytosol)
   Genes: pdc:CDIF630_01876 or chy:CHY_0560 or mkr:MKOR_10210 or cdf:CD630_23560 or cdf:CD630_21170 or mcht:MCHIJ_41150

6. Selenomethionine methanethiol-lyase (deaminating), EC 4.4.1.1, 4.4.1.11
   Selenomethionine + H2O <=> Methaneselenol + NH3 + 2-Oxobutyrate  (cytosol)
   Genes: cbi:CLJ_B0032 or cdf:CD630_35770 or tab:CIG75_15095

7. Selenocystathionine L-homocysteine-lyase (deaminating), EC 4.4.1.8
   Selenocystathionine + H2O <=> Selenohomocysteine + NH3 + Pyruvate  (cytosol)
   Genes: cdf:CD630_34410 or fpe:Ferpe_0257 or cdc:CD196_2817 or cdf:CD630_26960 or cdc:CD196_1806 or cdc:CD196_2330 or cdf:CD630_27330

8. 5-methyltetrahydropteroyltri-L-glutamate:L-selenohomocysteine Se-methyltransferase, EC 2.1.1.13, 2.1.1.14
   5-Methyltetrahydropteroyltri-L-glutamate + Selenohomocysteine <=> Tetrahydropteroyltri-L-glutamate + Selenomethionine  (cytosol)
   Genes: eel:EUBELI_01383 or cdf:CD630_35960

Genes: cdf:CD630_24960, siw:GH266_22410, azz:DEW08_13305, cace:CACET_c13400, dvn:HQ394_03370, ebi:EbC_35320, age:AA314_06455, pdc:CDIF630_01876, chy:CHY_0560, mkr:MKOR_10210, cdf:CD630_23560, cdf:CD630_21170, mcht:MCHIJ_41150, cdf:CD630_34410, fpe:Ferpe_0257, cdc:CD196_2817, cdf:CD630_26960, cdc:CD196_1806, cdc:CD196_2330, cdf:CD630_27330, yfr:AW19_2793, pdc:CDIF630_02742, eel:EUBELI_01383, cdf:CD630_35960, cbi:CLJ_B0032, cdf:CD630_35770, tab:CIG75_15095